Reactions with no subsystem in Bacillus amyloliquefaciens IT-45
Subsystem of Path2Models BMID000000142558, a genome-scale metabolic model of Bacillus amyloliquefaciens IT-45. It holds 23 reactions and 46 genes.

1. succinate:acceptor oxidoreductase, EC 1.3.99.1
   AH2 + fumarate(2-) <=> succinate(2-) + an oxidized electron acceptor  (intracellular)
   Genes: KSO_006290 or KSO_006295 or KSO_006300

2. O3-acetyl-L-serine:thiosulfate 2-amino-2-carboxyethyltransferase (reducing, L-cysteine-forming), EC 2.5.1.47, 2.5.1.49, 4.2.99.8
   H(+) + thioredoxin + trioxidosulfanidosulfate(1-) + O-acetyl-L-serine zwitterion <=> thioredoxin disulfide + acetate + L-cysteine zwitterion + HSO(3)(-)  (intracellular)
   Genes: KSO_005515 or KSO_007195 or KSO_019035

3. citrate oxaloacetate-lyase (forming acetate from the pro-S carboxymethyl group of citrate), EC 4.1.3.6
   citrate <=> acetate + oxaloacetate  (intracellular)
   Genes: KSO_005940 or KSO_008185 or KSO_015025

4. methanol:hydrogen-peroxide oxidoreductase, EC 1.11.1.21, 1.11.1.6, 1.11.1.7
   2 H2O + formaldehyde <=> methanol + hydrogen peroxide  (intracellular)
   Genes: KSO_000995 or KSO_001125 or KSO_015340

5. Cystathionine L-homocysteine-lyase (deaminating), EC 4.4.1.8
   H2O + cystathionine <=> homocysteine zwitterion + NH4(+) + pyruvate  (intracellular)
   Genes: KSO_004895 or KSO_007200 or KSO_013865

6. 2-Acetolactate pyruvate-lyase (carboxylating), EC 2.2.1.6
   pyruvate + 2-Hydroxyethyl-ThPP <=> H(+) + 2-acetyllactate + Thiamine diphosphate  (intracellular)
   Genes: KSO_002485 or KSO_006365 or KSO_006370

7. pyruvate:NAD+ 2-oxidoreductase (CoA-acetylating), EC 1.2.1.-, 1.2.1.51, 1.2.4.1, 1.8.1.4, 2.3.1.12
   CoA + pyruvate + NAD(+) <=> NADH(2-) + CO(2) + acetyl-CoA(4-)  (intracellular)
   Genes: KSO_008225 or KSO_012135 or KSO_012140 or KSO_012145 or KSO_012150 or KSO_015645 or KSO_015650 or KSO_015655 or KSO_015660

8. Acetyl-CoA:carbon-dioxide ligase (ADP-forming), EC 6.4.1.2
   acetyl-CoA(4-) + Carboxybiotin-carboxyl-carrier protein <=> malonyl-CoA(5-) + Holo-[carboxylase]  (intracellular)
   Genes: KSO_005900 or KSO_005905 or KSO_008035 or KSO_008040 or KSO_010180 or KSO_010185

9. biotin-carboxyl-carrier-protein:carbon-dioxide ligase (ADP-forming), EC 6.3.4.14
   ATP + bicarbonate + Holo-[carboxylase] <=> Carboxybiotin-carboxyl-carrier protein + ADP + phosphate  (intracellular)
   Genes: KSO_008040 or KSO_010180 or KSO_005900 or KSO_005905 or KSO_008035 or KSO_010185

10. Tetrahydrosarcinapterin + Acetyl-CoA <=> 5-Methyl-H4SPT + CoA + CO, EC 2.3.1.-
   5,6,7,8-tetrahydrosarcinapterin + acetyl-CoA(4-) <=> 5-methyltetrahydrosarcinapterin(4-) + CoA + carbon monoxide(1+)  (intracellular)
   Genes: KSO_000590

11. 3-methyl-2-oxobutanoate:[dihydrolipoyllysine-residue (2-methylpropanoyl)transferase] lipoyllysine 2-oxidoreductase (decarboxylating, acceptor-2-methylpropanoylating), EC 1.2.4.4
   H(+) + 3-methyl-2-oxobutanoate + Enzyme N6-(lipoyl)lysine <=> CO(2) + [Dihydrolipoyllysine-residue (2-methylpropanoyl)transferase] S-(2-methylpropanoyl)dihydrolipoyllysine  (intracellular)
   Genes: KSO_008230 or KSO_008235

12. (S)-3-Methyl-2-oxopentanoate:[dihydrolipoyllysine-residue (2-methylpropanoyl)transferase] lipoyllysine 2-oxidoreductase (decarboxylating, acceptor-2-methylpropanoylating), EC 1.2.4.4
   H(+) + (S)-3-methyl-2-oxovalerate + Enzyme N6-(lipoyl)lysine <=> CO(2) + [Dihydrolipoyllysine-residue (2-methylpropanoyl)transferase] S-(2-methylbutanoyl)dihydrolipoyllysine  (intracellular)
   Genes: KSO_008230 or KSO_008235

13. 4-methyl-2-oxopentanoate:[dihydrolipoyllysine-residue (2-methylpropanoyl)transferase] lipoyllysine 2-oxidoreductase (decarboxylating, acceptor-2-methylpropanoylating), EC 1.2.4.4
   H(+) + 4-methyl-2-oxopentanoate + Enzyme N6-(lipoyl)lysine <=> CO(2) + [Dihydrolipoyllysine-residue (2-methylpropanoyl)transferase] S-(3-methylbutanoyl)dihydrolipoyllysine  (intracellular)
   Genes: KSO_008230 or KSO_008235

14. 2-Oxoglutarate dehydrogenase complex, EC 1.2.1.52, 1.2.4.2, 1.8.1.4, 2.3.1.61
   CoA + 2-oxoglutarate + NAD(+) <=> NADH(2-) + CO(2) + succinyl-CoA(5-)  (intracellular)
   Genes: KSO_008225 or KSO_009800 or KSO_009805 or KSO_012135 or KSO_015645

15. 2-oxoglutarate:[dihydrolipoyllysine-residue succinyltransferase]-lipoyllysine 2-oxidoreductase (decarboxylating, acceptor-succinylating), EC 1.2.4.2
   2 H(+) + 2-oxoglutarate + Enzyme N6-(lipoyl)lysine <=> CO(2) + [Dihydrolipoyllysine-residue succinyltransferase] S-succinyldihydrolipoyllysine  (intracellular)
   Genes: KSO_008225 or KSO_009800 or KSO_009805 or KSO_012135 or KSO_015645

16. R09094
   H(+) + formate <=> CO(2) + H2  (intracellular)
   Genes: KSO_007215 or KSO_013440

17. RXN-13158.c, EC 1.1.1.85
   NAD(+) + (2R,3S)-3-isopropylmalate(2-) <=> NADH(2-) + CO(2) + 4-methyl-2-oxopentanoate  (intracellular)
   Genes: KSO_006385

18. L-Histidinol:NAD+ oxidoreductase, EC 1.1.1.23
   3 H(+) + 2 NADH(2-) + L-histidine zwitterion <=> L-histidinol(1+) + H2O + 2 NAD(+)  (intracellular)
   Genes: KSO_003035

19. citrate hydroxymutase, EC 4.2.1.3
   isocitrate(3-) <=> citrate  (intracellular)
   Genes: KSO_010455

20. 3-isopropylmalate dehydratase, EC 4.2.1.33
   (2S)-2-isopropylmalate(2-) <=> (2R,3S)-3-isopropylmalate(2-)  (intracellular)
   Genes: KSO_006390 or KSO_006395

21. BIOMASS_REACTION
   glycine + L-tyrosine zwitterion + L-aspartate(1-) + L-lysinium(1+) + L-threonine zwitterion + L-isoleucine zwitterion + L-leucine zwitterion + L-valine zwitterion + L-argininium(1+) + L-asparagine zwitterion + glutamate(1-) + L-glutamine zwitterion + L-proline + L-histidine zwitterion + L-alanine zwitterion + L-serine + L-cysteine zwitterion + L-methionine zwitterion + L-phenylalanine + L-tryptophan zwitterion + AMP + GMP(3-) + CMP + UMP(2-) + dAMP + dGMP(2-) + dCMP(2-) + dTMP + glycogen + ATP => ADP + phosphate + biomass  (biomass)

22. R07465
   2-iminoacetate + C15815 + L-tyrosine zwitterion <=> 4-methyl-5-(2-phosphonatooxyethyl)thiazole(2-)  (intracellular)
   Genes: KSO_013990

23. R07464
   4-methyl-5-(2-phosphonatooxyethyl)thiazole(2-) <=> C15815 + 1-deoxy-D-xylulose 5-phosphate(2-) + L-tyrosine zwitterion  (intracellular)
   Genes: KSO_013990

Genes: KSO_006290, KSO_006295, KSO_006300, KSO_008040, KSO_010180, KSO_005900, KSO_005905, KSO_008035, KSO_010185, KSO_005515, KSO_007195, KSO_019035, KSO_002485, KSO_006365, KSO_006370, KSO_000995, KSO_001125, KSO_015340, KSO_013990, KSO_004895, KSO_007200, KSO_013865, KSO_008230, KSO_008235, KSO_010455, KSO_008225, KSO_012135, KSO_012140, KSO_012145, KSO_012150, KSO_015645, KSO_015650, KSO_015655, KSO_015660, KSO_009800, KSO_009805, KSO_005940, KSO_008185, KSO_015025, KSO_000590, KSO_007215, KSO_013440, KSO_006385, KSO_006390, KSO_006395, KSO_003035